Folate biosynthesis in Parabacteroides distasonis (metagenomic species pangenome msp_0012)
Subsystem of Gut microbiome atlas model msp_0012, a genome-scale metabolic model of Parabacteroides distasonis (metagenomic species pangenome msp_0012). It holds 16 reactions.
The model file names no subsystems; reactions are grouped by the subsystem or pathway that their identifiers have in BiGG, VMH, KEGG or MetaCyc, so a group may be only a fragment of its pathway.

1. GTP 7,8-8,9-dihydrolase, EC 3.5.4.16
   H2O + GTP -> Formamidopyrimidine nucleoside triphosphate  (cytosol)

2. Formamidopyrimidine nucleoside triphosphate 7,8-8,9-dihydrolase, EC 3.5.4.16
   H2O + Formamidopyrimidine nucleoside triphosphate <-> Formate + H+ + 2,5-Diaminopyrimidine nucleoside triphosphate  (cytosol)

3. GTP 7,8-8,9-dihydrolase, EC 3.5.4.16, 6.-.-.-
   2,5-Diaminopyrimidine nucleoside triphosphate <-> 2,5-Diamino-6-(5'-triphosphoryl-3',4'-trihydroxy-2'-oxopentyl)- amino-4-oxopyrimidine  (cytosol)

4. 2-Amino-4-hydroxy-6-(erythro-1,2,3-trihydroxypropyl), EC 3.5.4.16
   2,5-Diamino-6-(5'-triphosphoryl-3',4'-trihydroxy-2'-oxopentyl)- amino-4-oxopyrimidine -> H2O + 7,8-Dihydroneopterin 3'-triphosphate  (cytosol)

5. 2-Amino-4-hydroxy-6-(erythro-1,2,3-trihydroxypropyl), EC 4.2.3.12
   7,8-Dihydroneopterin 3'-triphosphate <-> H+ + Triphosphate + 6-Pyruvoyltetrahydropterin  (cytosol)

6. 2-Amino-4-hydroxy-6-(erythro-1,2,3-trihydroxypropyl), EC 3.1.3.1
   3 H2O + 7,8-Dihydroneopterin 3'-triphosphate -> 3 Phosphate + 3 H+ + Dihydroneopterin  (cytosol)

7. 2-Amino-4-hydroxy-6-(D-erythro-1,2,3-trihydroxypropyl)-7,8-, EC 4.1.2.25
   Dihydroneopterin <-> Glycolaldehyde + 6-hydroxymethyl dihydropterin  (cytosol)

8. 2-Amino-4-hydroxy-6-hydroxymethyl-7,8-dihydropteridine:4-, EC 2.5.1.15
   ABEE + 6-hydroxymethyl dihydropterin -> H2O + Dihydropteroate  (cytosol)

9. 7,8-dihydropteroate:L-glutamate ligase (ADP-forming), EC 6.3.2.12, 6.3.2.17
   ATP + L-Glutamate + Dihydropteroate -> ADP + Phosphate + H+ + Dihydrofolate  (cytosol)

10. ATP:2-amino-4-hydroxy-6-hydroxymethyl-7,8-dihydropteridine, EC 2.7.6.3
   ATP + 6-hydroxymethyl dihydropterin -> AMP + 2-Amino-4-hydroxy-6-hydroxymethyl-7-8-dihydropteridinediphosphate  (cytosol)

11. 2-Amino-4-hydroxy-6-hydroxymethyl-7,8-dihydropteridine-, EC 2.5.1.15
   ABEE + 2-Amino-4-hydroxy-6-hydroxymethyl-7-8-dihydropteridinediphosphate -> PPi + Dihydropteroate  (cytosol)

12. chorismate:L-glutamine aminotransferase, EC 2.6.1.85
   L-Glutamine + Chorismate -> L-Glutamate + ADC  (cytosol)

13. Tetrahydrofolate:L-glutamate gamma-ligase (ADP-forming), EC 6.3.2.17
   ATP + L-Glutamate + Tetrahydrofolate -> ADP + Phosphate + H+ + THF-L-glutamate  (cytosol)

14. 4-amino-4-deoxychorismate pyruvate-lyase, EC 4.1.3.38
   ADC -> Pyruvate + H+ + ABEE  (cytosol)

15. NADH:6,7-dihydropteridine oxidoreductase, EC 1.5.1.34
   NADH + H+ + Dihydrobiopterin -> NAD + Tetrahydrobiopterin  (cytosol)

16. NADPH:6,7-dihydropteridine oxidoreductase, EC 1.5.1.34
   NADPH + H+ + Dihydrobiopterin -> NADP + Tetrahydrobiopterin  (cytosol)